AGORA2 Staphylococcus aureus M0692: Purine catabolism
Organism: Staphylococcus aureus M0692
10 reactions and 10 genes.

1. 5aizc decarboxylase, EC 4.1.1.21
   5-amino-1-(5-phospho-D-ribosyl)imidazole-4-carboxylate + H+ → 5-amino-1-(5-phospho-D-ribosyl)imidazole + CO2  (cytosol)
   Genes: (U39_RS11935 and U39_RS11940) or U39_RS11940 or U39_RS11935

2. adenosine hydrolase, EC 3.2.2.8
   Adenosine + H2O → Adenine + D-ribose  (cytosol)
   Genes: U39_RS07935 or U39_RS08010

3. Purine-Nucleoside Phosphorylase (Deoxyadenosine), EC 2.4.2.1
   2-deoxyadenosine + phosphate ⇌ 2-Deoxy-D-ribose 1-phosphate + Adenine  (cytosol)
   Genes: U39_RS17885 or U39_RS07410

4. Purine-Nucleoside Phosphorylase (Deoxyguanosine), EC 2.4.2.1, 2.4.2.4
   Deoxyguanosine + phosphate ⇌ 2-Deoxy-D-ribose 1-phosphate + Guanine  (cytosol)
   Genes: U39_RS17885 or U39_RS07410

5. Purine-Nucleoside Phosphorylase (Deoxyinosine), EC 2.4.2.1, 2.4.2.4
   Deoxyinosine + phosphate ⇌ 2-Deoxy-D-ribose 1-phosphate + Hypoxanthine  (cytosol)
   Genes: U39_RS17885 or U39_RS07410

6. Purine-Nucleoside Phosphorylase (Inosine), EC 2.4.2.1, 2.4.2.15
   Inosine + phosphate ⇌ Hypoxanthine + alpha-D-Ribose 1-phosphate  (cytosol)
   Genes: U39_RS07410 or U39_RS17885

7. Purine-Nucleoside Phosphorylase (Guanosine), EC 2.4.2.1, 2.4.2.15
   Guanosine + phosphate ⇌ Guanine + alpha-D-Ribose 1-phosphate  (cytosol)
   Genes: U39_RS07410 or U39_RS17885

8. 5-Nucleotidase (IMP), EC 3.1.3.5, 3.1.3.99
   H2O + IMP → Inosine + phosphate  (cytosol)
   Genes: U39_RS06935

9. xanthine phosphoribosyltransferase, EC 2.4.2.22, 2.4.2.8
   5-Phospho-alpha-D-ribose 1-diphosphate + Xanthine → Diphosphate + Xanthosine 5-phosphate  (cytosol)
   Genes: 1158693.3.927.peg

10. Xanthine phosphoribosyltransferase, reversible, EC 2.4.2.22, 2.4.2.8
   Diphosphate + Xanthosine 5-phosphate ⇌ 5-Phospho-alpha-D-ribose 1-diphosphate + Xanthine  (cytosol)
   Genes: U39_RS09200 or U39_RS08710